Arginine and proline metabolism in Enterococcus faecium LCT EF90
Subsystem of AGORA2 Enterococcus faecium LCT EF90, a genome-scale metabolic model of Enterococcus faecium LCT EF90, version 2.01. It holds 16 reactions and 21 genes.

- 5-Deoxyadenosine + Water -> 5-deoxyribose + Adenine in the cytosol. 5-deoxyadenosine nuclosidase, no gene assigned.
- L-arginine + Water -> L-citrulline + Ammonium in the cytosol. Arginine deiminase (EC 3.5.3.6), encoded by (WP_002308888.1 or W75_RS0108020) or (W75_RS0108020 or WP_002308888.1). MetaNetX MNXR81722.
- ATP + Carbon dioxide + Ammonium <-> ADP + Carbamoyl phosphate + 2 proton in the cytosol. Carbamate kinase (EC 2.7.2.2), encoded by W75_RS0108030 or WP_002313642.1. MetaNetX MNXR81878.
- N(2)-acetyl-L-ornithine + Carbamoyl phosphate -> N-Acetyl-L-citrulline + hydrogenphosphate in the cytosol. N-acetylornithine carbamoyltransferase (EC 2.1.3.9), encoded by WP_002329157.1 or W75_RS0109600. MetaNetX MNXR8742.
- 2-Oxoglutarate + erythro-4-hydroxy-L-glutamate(1-) -> 4-hydroxy-2-oxoglutarate(2-) + L-glutamate in the cytosol. L-Erythro-4-Hydroxyglutamate:2-Oxoglutarate Aminotransferase (EC 2.6.1.1), encoded by W75_RS0102020 or W75_RS0101330 or WP_002335958.1 or W75_RS0102945. MetaNetX MNXR33771.
- 4-hydroxy-2-oxoglutarate(2-) <-> glyoxylate + Pyruvate in the cytosol. 2-dehydro-3-deoxy-phosphogluconate aldolase (EC 4.1.2.14), encoded by ((W75_RS0104555 or W75_RS0104290) and (W75_RS0104555 or W75_RS0104290)) or (W75_RS0104555 or W75_RS0104290). MetaNetX MNXR1487.
- ATP + L-glutamate -> ADP + L-Glutamate 5-phosphate in the cytosol. glutamate 5-kinase (EC 2.7.2.11), encoded by 1167697.3.1088.peg. MetaNetX MNXR32778.
- L-Glutamate 5-phosphate + proton + Nicotinamide adenine dinucleotide phosphate - reduced <-> L-Glutamate 5-semialdehyde + Nicotinamide adenine dinucleotide phosphate + hydrogenphosphate in the cytosol. Glutamate-5-semialdehyde dehydrogenase, reversible (EC 1.2.1.41), encoded by 1167697.3.1087.peg. MetaNetX MNXR2454.
- N(2)-acetyl-L-ornithine + L-glutamate <-> N-acetyl-L-glutamate(2-) + Ornithine in the cytosol. ornithine transacetylase (EC 2.3.1.35), encoded by 1167697.3.233_17.peg. MetaNetX MNXR32051.
- Ornithine -> Ammonium + L-proline in the cytosol. ornithine cyclodeaminase (EC 4.3.1.12), encoded by 1167697.3.252.peg. MetaNetX MNXR83536.
- Nicotinamide adenine dinucleotide phosphate + L-proline <-> 1-Pyrroline-5-carboxylate + 2 proton + Nicotinamide adenine dinucleotide phosphate - reduced in the cytosol. L-ProlineNADP+ 5-oxidoreductase (EC 1.5.1.2), encoded by W75_RS0106210 or WP_002293075.1. MetaNetX MNXR7299.
- Nicotinamide adenine dinucleotide + L-proline -> 1-Pyrroline-5-carboxylate + 2 proton + Nicotinamide adenine dinucleotide - reduced in the cytosol. L-ProlineNAD+ 5-Oxidoreductase (EC 1.5.1.2, 1.5.99.8), encoded by WP_002293075.1 or W75_RS0106210. Rhea 14108; KEGG R01248; MetaNetX MNXR102303.
- gamma-glutamyl-gamma-butyraldehyde + Water + Nicotinamide adenine dinucleotide phosphate <-> gamma-glutamyl-gamma aminobutyric acid + 2 proton + Nicotinamide adenine dinucleotide phosphate - reduced in the cytosol. gamma-glutamyl-gamma aminobutyric acid dehydrogenase (EC 1.2.1.-), encoded by W75_RS0103280 or WP_002291401.1. MetaNetX MNXR2598.
- gamma-glutamyl-gamma-butyraldehyde + Water + Nicotinamide adenine dinucleotide <-> gamma-glutamyl-gamma aminobutyric acid + 2 proton + Nicotinamide adenine dinucleotide - reduced in the cytosol. Gamma-glutamyl-gamma aminobutyric acid dehydrogenase, NAD (EC 1.2.1.-), encoded by W75_RS0103280 or WP_002291401.1. MetaNetX MNXR85589.
- 5-Methylthioadenosine + Water -> 5-Methylthio-D-ribose + Adenine in the cytosol. methylthioadenosine nucleosidase (EC 3.2.2.16), encoded by W75_RS0103005 and W75_RS0103005. MetaNetX MNXR3638.
- 2 Water + 2 proton + N2-Succinyl-L-arginine -> Carbon dioxide + 2 Ammonium + N2-Succinyl-L-ornithine in the cytosol. Succinylarginine dihydrolase (EC 2.6.1.69), encoded by W75_RS0108020 or WP_002308888.1. MetaNetX MNXR84149.

Genes: WP_002329157.1, W75_RS0109600, WP_002308888.1, W75_RS0108020, W75_RS0108030, WP_002313642.1, W75_RS0104555, W75_RS0104290, W75_RS0102020, W75_RS0101330, WP_002335958.1, W75_RS0102945, 1167697.3.1087.peg, W75_RS0103280, WP_002291401.1, 1167697.3.1088.peg, W75_RS0103005, 1167697.3.252.peg, 1167697.3.233_17.peg, W75_RS0106210, WP_002293075.1